bin_024 (David-Lee86/min-com-choc): D-serine degradation
Organism: an organism or community that the file does not name
3 reactions.

reaction | equation | compartment | EC | gene rule | PMID
RXN-15581 | D-serine => 2-aminoprop-2-enoate + H2O | cytosol | - | - | -
RXN-15124 | 2-aminoprop-2-enoate => 2-iminopropanoate | cytosol | - | - | -
RXN-15127 | 2-iminopropanoate + H2O => pyruvate + ammonium | cytosol | - | - | -